A KEGG organism pathway
Organism: Wolbachia endosymbiont of Spodoptera picta (Prokaryotes > Bacteria > Alphaproteobacteria > Wolbachia)
The steps and any description are KEGG's general ones. This genome's genes are matched to them by orthology.

## Reactions
L-Methionine => S-Adenosyl-L-methionine. Orthophosphate + Diphosphate + S-Adenosyl-L-methionine <=> ATP + L-Methionine + H2O (R00177, EC 2.5.1.6). Catalysed by S-adenosylmethionine synthetase: JKF54_04995.
L-Aspartate => 4-Phospho-L-aspartate. ATP + L-Aspartate <=> ADP + 4-Phospho-L-aspartate (R00480, EC 2.7.2.4). Catalysed by aspartate kinase: JKF54_04170.
4-Phospho-L-aspartate => L-Aspartate 4-semialdehyde. L-Aspartate 4-semialdehyde + Orthophosphate + NADP+ <=> 4-Phospho-L-aspartate + NADPH + H+ (R02291, EC 1.2.1.11). Catalysed by aspartate-semialdehyde dehydrogenase: JKF54_02935.
L-Cystathionine => L-Homocysteine. L-Cystathionine + H2O <=> L-Homocysteine + Ammonia + Pyruvate (R01286, EC 4.4.1.13). Catalysed by cysteine-S-conjugate beta-lyase: metC (JKF54_01265).
(S)-2-Aminobutanoate => gamma-L-Glutamyl-L-2-aminobutyrate. ATP + L-Glutamate + (S)-2-Aminobutanoate <=> ADP + Orthophosphate + gamma-L-Glutamyl-L-2-aminobutyrate (R10993, EC 6.3.2.2). Catalysed by glutamate---cysteine ligase: gshA (JKF54_03085).
gamma-L-Glutamyl-L-2-aminobutyrate => Ophthalmate. ATP + gamma-L-Glutamyl-L-2-aminobutyrate + Glycine <=> ADP + Orthophosphate + Ophthalmate (R10994, EC 6.3.2.3). Catalysed by glutathione synthase: gshB (JKF54_04185).
L-Cysteine <=> Pyruvate. L-Cysteine + H2O <=> Hydrogen sulfide + Pyruvate + Ammonia (R00782, EC 4.4.1.13). Catalysed by cysteine-S-conjugate beta-lyase: metC.
3-Sulfino-L-alanine => 3-Sulfinylpyruvate. 3-Sulfino-L-alanine + 2-Oxoglutarate <=> 3-Sulfinylpyruvate + L-Glutamate (R02619, EC 2.6.1.1). Catalysed by aspartate aminotransferase: JKF54_03540.
L-Cysteine <=> Mercaptopyruvate. L-Cysteine + 2-Oxoglutarate <=> Mercaptopyruvate + Glutamate (R00896, EC 2.6.1.1). Catalysed by aspartate aminotransferase: JKF54_03540.
L-Cysteate <=> 3-Sulfopyruvate. L-Cysteate + 2-Oxoglutarate <=> 3-Sulfopyruvate + L-Glutamate (R02433, EC 2.6.1.1). Catalysed by aspartate aminotransferase: JKF54_03540.
L-Cystine => Thiocysteine. L-Cystine + H2O <=> Pyruvate + Ammonia + Thiocysteine (R02408, EC 4.4.1.13). Catalysed by cysteine-S-conjugate beta-lyase: metC.
(2R)-3-Sulfolactate <=> 3-Sulfopyruvate. (2R)-3-Sulfolactate + NAD+ <=> 3-Sulfopyruvate + NADH + H+ (R07136, EC 1.1.1.37). Catalysed by malate dehydrogenase: mdh (JKF54_04390).

## Compounds on the reference map, across all species
S-Adenosyl-L-methionine; S-Adenosyl-L-homocysteine; Pyruvate; L-Alanine; L-Aspartate; Glutathione; Sulfate; L-Serine; L-Methionine; Sulfite; L-Cysteine; 2-Oxobutanoate; L-Homocysteine; 5'-Methylthioadenosine; 3-Phospho-D-glycerate; L-Homoserine; Hydrogen sulfide; Methanethiol; L-Aspartate 4-semialdehyde; L-Cystine; L-Cysteate; 3-Sulfino-L-alanine; D-Cysteine; Mercaptopyruvate; O-Acetyl-L-serine; O-Phospho-L-serine; O-Acetyl-L-homoserine; O-Succinyl-L-homoserine; S-Adenosylmethioninamine; 4-Methylthio-2-oxobutanoic acid; 1-Aminocyclopropane-1-carboxylate; L-Homocystine; Thiocysteine; Dehydroalanine; L-Cystathionine; (S)-2-Aminobutanoate; L-Methionine S-oxide; 4-Phospho-L-aspartate; 5-Methylthio-D-ribose; N-Formylmethionine; 3-Phosphonooxypyruvate; S-Inosyl-L-homocysteine; S-Ribosyl-L-homocysteine; S-Methyl-5-thio-D-ribose 1-phosphate; S-Methyl-5-thio-D-ribulose 1-phosphate; Nicotianamine; Aminoacyl-L-methionine; S-Glutathionyl-L-cysteine; 3-Sulfinylpyruvate; 3-Sulfopyruvate; 3-Mercaptolactate; S-Sulfo-L-cysteine; Ethylene; 3-(Methylthio)propanoate; Sulfur dioxide; 1-Deoxy-D-xylulose 5-phosphate; HSO3-; (S)-3-Sulfolactate; (2R)-3-Sulfolactate; 1,2-Dihydroxy-5-(methylthio)pent-1-en-3-one; 2,3-Diketo-5-methylthiopentyl-1-phosphate; 2-Hydroxy-3-keto-5-methylthiopentenyl-1-phosphate; N-Acyl-L-homoserine lactone; 5'-S-Methyl-5'-thioinosine; gamma-L-Glutamyl-L-2-aminobutyrate; Ophthalmate; S-Methyl-1-thio-D-xylulose 5-phosphate

Name of this pathway: Cysteine and methionine metabolism - Wolbachia endosymbiont of Spodoptera picta
KEGG pathway wes00270
Class: Metabolism > Amino acid metabolism

Cysteine and methionine are sulfur-containing amino acids. Cysteine is synthesized from serine through different pathways in different organism groups. In bacteria and plants, cysteine is converted from serine (via acetylserine) by transfer of hydrogen sulfide. In animals, methionine-derived homocysteine is used as sulfur source and its condensation product with serine (cystathionine) is converted to cysteine. Cysteine is metabolized to pyruvate in multiple routes. Methionine is an essential amino acid, which animals cannot synthesize. In bacteria and plants, methionine is synthesized from aspartate. S-Adenosylmethionine (SAM), synthesized from methionine and ATP, is a methyl group donor in many important transfer reactions including DNA methylation for regulation of gene expression. SAM may also be used to regenerate methionine in the methionine salvage pathway.

## Related pathways
Glycolysis / Gluconeogenesis; Alanine, aspartate and glutamate metabolism; Glycine, serine and threonine metabolism; Glutathione metabolism; Pyruvate metabolism; Propanoate metabolism; Pantothenate and CoA biosynthesis; Terpenoid backbone biosynthesis
